Taurine and hypotaurine metabolism in Limosilactobacillus oris
Subsystem of Lactobacillus oris strain J-1 (Tjmoutinho/Lactobacillus), a genome-scale metabolic model of Limosilactobacillus oris. It holds 3 reactions and 5 genes.
The model file names no subsystems; reactions are grouped by the subsystem or pathway that their identifiers have in BiGG, VMH, KEGG or MetaCyc, so a group may be only a fragment of its pathway.

1. ATP:acetate phosphotransferase (rxn00225_c), EC 2.7.2.1, 2.7.2.15
   ATP + Acetate <-> ADP + Acetylphosphate  (cytosol)
   Genes: 1632_._6_._peg_._1296 or 1632_._6_._peg_._3326

2. acetyl-CoA:phosphate acetyltransferase (rxn00173_c), EC 2.3.1.8
   Phosphate + Acetyl-CoA <-> CoA + Acetylphosphate  (cytosol)
   Genes: 1632_._6_._peg_._1504

3. L-arginine:taurine amidinotransferase (rxn14301_c), EC 2.1.4.1
   L-Arginine + Taurine <-> Ornithine + Taurocyamine  (cytosol)
   Genes: 1632_._6_._peg_._2049 or 1632_._6_._peg_._3219

Genes: 1632_._6_._peg_._1296, 1632_._6_._peg_._3326, 1632_._6_._peg_._2049, 1632_._6_._peg_._3219, 1632_._6_._peg_._1504